unknown_taxon_SEED_model (freiburgermsu/CommScores): Pyruvate metabolism
Organism: an organism or community that the file does not name
13 reactions and 37 genes.
The model file names no subsystems; reactions are grouped by the subsystem or pathway that their identifiers have in BiGG, VMH, KEGG or MetaCyc, so a group may be only a fragment of its pathway.

- H2O + NAD + L-Lactaldehyde <=> NADH + 2 H+ + L-Lactate in the cytosol. (S)-lactaldehyde:NAD+ oxidoreductase (EC 1.2.1.-, 1.2.1.21, 1.2.1.22), encoded by (CF_S4_assembly.RAST.CDS.3153 or CF_S4_assembly.RAST.CDS.3153_mRNA) or CF_S4_assembly.RAST.CDS.2790.
- 2 Cytochrome c3+ + L-Lactate => Pyruvate + 2 H+ + 2 Cytochrome c2+ in the cytosol. (S)-Lactate:ferricytochrome-c 2-oxidoreductase (EC 1.1.2.3), encoded by CF_S4_assembly.RAST.CDS.1986.
- H2O + ATP + Pyruvate => Phosphate + AMP + Phosphoenolpyruvate + 3 H+ in the cytosol. ATP:pyruvate,water phosphotransferase (EC 2.7.9.2), encoded by CF_S4_assembly.RAST.CDS.699 or CF_S4_assembly.RAST.CDS.699_mRNA.
- Phosphate + Oxaloacetate + H+ <=> H2O + CO2 + Phosphoenolpyruvate in the cytosol. phosphate oxaloacetate carboxy lyase adding phosphatephosphoenolpyruvate forming (EC 4.1.1.31), encoded by CF_S4_assembly.RAST.CDS.3204 or CF_S4_assembly.RAST.CDS.3204_mRNA.
- NAD + D-Lactate <=> NADH + Pyruvate + H+ in the cytosol. Lactate NAD plus oxidoreductase (EC 1.1.1.28), encoded by CF_S4_assembly.RAST.CDS.215 or CF_S4_assembly.RAST.CDS.215_mRNA or CF_S4_assembly.RAST.CDS.2820 or CF_S4_assembly.RAST.CDS.2820_mRNA.
- CoA + Pyruvate => Acetyl-CoA + Formate in the cytosol. Acetyl-CoA:formate C-acetyltransferase (EC 2.3.1.54), encoded by CF_S4_assembly.RAST.CDS.1698 or CF_S4_assembly.RAST.CDS.1698_mRNA or CF_S4_assembly.RAST.CDS.1807 or CF_S4_assembly.RAST.CDS.1807_mRNA or CF_S4_assembly.RAST.CDS.3198 or CF_S4_assembly.RAST.CDS.3198_mRNA or CF_S4_assembly.RAST.CDS.3855 or CF_S4_assembly.RAST.CDS.3855_mRNA.
- H2O + Acetyl-CoA + Glyoxalate => CoA + H+ + L-Malate in the cytosol. acetyl CoA glyoxylate C acetyltransferase thioester hydrolysing carboxymethyl forming (EC 2.3.3.9, 4.1.3.2), encoded by CF_S4_assembly.RAST.CDS.4479 or CF_S4_assembly.RAST.CDS.4479_mRNA.
- FAD + H+ + L-Malate <=> Oxaloacetate + FADH2 in the cytosol. (S)-Malate:(acceptor) oxidoreductase (EC 1.1.5.4), encoded by CF_S4_assembly.RAST.CDS.156 or CF_S4_assembly.RAST.CDS.156_mRNA.
- NAD + L-Malate => NADH + CO2 + Pyruvate in the cytosol. S malate NAD plus oxidoreductase decarboxylating (EC 1.1.1.38, 1.1.1.39), encoded by CF_S4_assembly.RAST.CDS.1792 or CF_S4_assembly.RAST.CDS.1792_mRNA or CF_S4_assembly.RAST.CDS.985 or CF_S4_assembly.RAST.CDS.985_mRNA.
- NADP + L-Malate => NADPH + CO2 + Pyruvate in the cytosol. (S)-Malate:NADP+ oxidoreductase(oxaloacetate-decarboxylating) (EC 1.1.1.40), encoded by CF_S4_assembly.RAST.CDS.3894 or CF_S4_assembly.RAST.CDS.3894_mRNA.
- H2O + Acetylphosphate => Phosphate + Acetate + H+ in the cytosol. Acetyl phosphate phosphohydrolase (EC 3.6.1.7), encoded by CF_S4_assembly.RAST.CDS.1637 or CF_S4_assembly.RAST.CDS.1637_mRNA or CF_S4_assembly.RAST.CDS.3795.
- H2O + (R)-S-Lactoylglutathione => GSH + H+ + D-Lactate in the cytosol. S Lactoylglutathione hydrolase (EC 3.1.2.6), encoded by CF_S4_assembly.RAST.CDS.4154 or CF_S4_assembly.RAST.CDS.4154_mRNA.
- (R)-S-Lactoylglutathione <=> GSH + 2-Oxopropanal in the cytosol. S Lactoylglutathione methylglyoxal lyase isomerizing (EC 4.4.1.5), encoded by CF_S4_assembly.RAST.CDS.757 or CF_S4_assembly.RAST.CDS.757_mRNA.

Genes: CF_S4_assembly.RAST.CDS.156, CF_S4_assembly.RAST.CDS.156_mRNA, CF_S4_assembly.RAST.CDS.699, CF_S4_assembly.RAST.CDS.699_mRNA, CF_S4_assembly.RAST.CDS.3204, CF_S4_assembly.RAST.CDS.3204_mRNA, CF_S4_assembly.RAST.CDS.215, CF_S4_assembly.RAST.CDS.215_mRNA, CF_S4_assembly.RAST.CDS.2820, CF_S4_assembly.RAST.CDS.2820_mRNA, CF_S4_assembly.RAST.CDS.1986, CF_S4_assembly.RAST.CDS.3153, CF_S4_assembly.RAST.CDS.3153_mRNA, CF_S4_assembly.RAST.CDS.2790, CF_S4_assembly.RAST.CDS.1792, CF_S4_assembly.RAST.CDS.1792_mRNA, CF_S4_assembly.RAST.CDS.985, CF_S4_assembly.RAST.CDS.985_mRNA, CF_S4_assembly.RAST.CDS.1637, CF_S4_assembly.RAST.CDS.1637_mRNA, CF_S4_assembly.RAST.CDS.3795, CF_S4_assembly.RAST.CDS.3894, CF_S4_assembly.RAST.CDS.3894_mRNA, CF_S4_assembly.RAST.CDS.4154, CF_S4_assembly.RAST.CDS.4154_mRNA, CF_S4_assembly.RAST.CDS.1698, CF_S4_assembly.RAST.CDS.1698_mRNA, CF_S4_assembly.RAST.CDS.1807, CF_S4_assembly.RAST.CDS.1807_mRNA, CF_S4_assembly.RAST.CDS.3198, CF_S4_assembly.RAST.CDS.3198_mRNA, CF_S4_assembly.RAST.CDS.3855, CF_S4_assembly.RAST.CDS.3855_mRNA, CF_S4_assembly.RAST.CDS.4479, CF_S4_assembly.RAST.CDS.4479_mRNA, CF_S4_assembly.RAST.CDS.757, CF_S4_assembly.RAST.CDS.757_mRNA